EMBL GEMs Trueperella pyogenes TP6375: Transport, extracellular
Organism: Trueperella pyogenes TP6375
37 reactions and 33 genes.
The model file names no subsystems; reactions are grouped by the subsystem or pathway that their identifiers have in BiGG, VMH, KEGG or MetaCyc, so a group may be only a fragment of its pathway.

reaction | equation | compartment | EC | gene rule | PMID
4 aminobutyrate reversible transport in via proton symport | 4-Aminobutanoate [extracellular space] + H+ [extracellular space] ⇌ 4-Aminobutanoate [cytosol] + H+ [cytosol] | several | - | WP_051521982.1 | -
Acetaldehyde reversible transport | Acetaldehyde [extracellular space] ⇌ Acetaldehyde [cytosol] | several | - | none (spontaneous) | -
N-acetylneuraminate proton symport | N-Acetylneuraminate [extracellular space] + H+ [extracellular space] → N-Acetylneuraminate [cytosol] + H+ [cytosol] | several | - | WP_025296360.1 | -
L alanine reversible transport via proton symport | L-Alanine [extracellular space] + H+ [extracellular space] ⇌ L-Alanine [cytosol] + H+ [cytosol] | several | - | WP_025296007.1 or WP_025296879.1 | -
D arabinose reversible transport | D Arabinose [extracellular space] ⇌ D Arabinose [cytosol] | several | - | - | -
ARGtiDF | L-Arginine [extracellular space] ⇌ L-Arginine [cytosol] | several | - | - | -
Choline transport via proton symport | Choline [extracellular space] + H+ [extracellular space] ⇌ Choline [cytosol] + H+ [cytosol] | several | - | betT [WP_025296862_1] | -
CO2 transporter via diffusion | CO2 [extracellular space] ⇌ CO2 [cytosol] | several | - | none (spontaneous) | -
Cytidine transport in via sodium symport | Cytidine [extracellular space] + Sodium [extracellular space] → Cytidine [cytosol] + Sodium [cytosol] | several | - | - | -
M-diaminopimelic acid ABC transport | ATP [cytosol] + H2O [cytosol] + Meso-2,6-Diaminoheptanedioate [extracellular space] → Meso-2,6-Diaminoheptanedioate [cytosol] + ADP [cytosol] + H+ [cytosol] + Phosphate [cytosol] | several | - | - | -
D lactate transport via proton symport | H+ [extracellular space] + D-Lactate [extracellular space] ⇌ H+ [cytosol] + D-Lactate [cytosol] | several | - | WP_025296431.1 | -
Deoxyribose transport via ABC system | ATP [cytosol] + H2O [cytosol] + Deoxyribose [extracellular space] → ADP [cytosol] + H+ [cytosol] + Phosphate [cytosol] + Deoxyribose [cytosol] | several | - | WP_025296943.1 and WP_025296945.1 and WP_025296946.1 and WP_038101906.1 | -
Formate transport via diffusion | Formate [extracellular space] ⇌ Formate [cytosol] | several | - | WP_025296350.1 | -
L-fucose transport via proton symport | L-Fucose [extracellular space] + H+ [extracellular space] ⇌ L-Fucose [cytosol] + H+ [cytosol] | several | - | WP_025296028.1 | -
Glyceraldehyde facilitated diffusion | D-Glyceraldehyde [extracellular space] ⇌ D-Glyceraldehyde [cytosol] | several | - | WP_024964827.1 | -
Glycolate transport via proton symport, reversible | Glycolate [extracellular space] + H+ [extracellular space] ⇌ Glycolate [cytosol] + H+ [cytosol] | several | - | WP_025296431.1 | -
Glycerol transport via channel | Glycerol [cytosol] ⇌ Glycerol [extracellular space] | several | - | WP_024964827.1 | -
Glycine reversible transport via proton symport | Glycine [extracellular space] + H+ [extracellular space] ⇌ Glycine [cytosol] + H+ [cytosol] | several | - | WP_025296007.1 | -
Guanine reversible transport via proton symport | Guanine [extracellular space] + H+ [extracellular space] → Guanine [cytosol] + H+ [cytosol] | several | - | WP_080312285.1 | -
H2O transport via diffusion | H2O [extracellular space] ⇌ H2O [cytosol] | several | - | none (spontaneous) | -
H2St | Hydrogen sulfide [extracellular space] ⇌ Hydrogen sulfide [cytosol] | several | - | none (spontaneous) | -
Hypoxanthine reversible transport via proton symport | H+ [extracellular space] + Hypoxanthine [extracellular space] → H+ [cytosol] + Hypoxanthine [cytosol] | several | - | WP_080312285.1 | -
L-idonate transport via proton symport, reversible | H+ [extracellular space] + L-Idonate [extracellular space] ⇌ H+ [cytosol] + L-Idonate [cytosol] | several | 3.6.3 | WP_025296937.1 | -
Potassium reversible transport  via proton symport | H+ [extracellular space] + Potassium [extracellular space] → H+ [cytosol] + Potassium [cytosol] | several | - | WP_024964531.1 or WP_038567390.1 or (WP_024964530.1 and WP_025296639.1) or (WP_024964531.1 and WP_025296640.1) | -
L lactate reversible transport via proton symport | H+ [extracellular space] + L-Lactate [extracellular space] ⇌ H+ [cytosol] + L-Lactate [cytosol] | several | - | WP_025296431.1 | -
L lysine reversible transport via proton symport | H+ [extracellular space] + L-Lysine [extracellular space] → H+ [cytosol] + L-Lysine [cytosol] | several | - | WP_024963339.1 | -
Mannose-6-phosphate transport via phosphate antiport | 2 Phosphate [cytosol] + D-Mannose 6-phosphate [extracellular space] → D-Mannose 6-phosphate [cytosol] + 2 Phosphate [extracellular space] | several | - | WP_025296564.1 | -
Sodium proton antiporter  HNA is 11 | Sodium [cytosol] + H+ [extracellular space] → H+ [cytosol] + Sodium [extracellular space] | several | - | WP_024963936.1 or WP_025296810.1 or WP_025296811.1 or WP_025296812.1 or WP_025296922.1 or WP_025297126.1 or WP_038102335.1 | -
Nicotinamide acid uptake | Nicotinamide [extracellular space] → Nicotinamide [cytosol] | several | - | - | -
Ammonia reversible transport | Ammonium [extracellular space] ⇌ Ammonium [cytosol] | several | - | none (spontaneous) | -
O2 transport  diffusion | O2 [extracellular space] ⇌ O2 [cytosol] | several | - | none (spontaneous) | -
Phosphate reversible transport via symport | H+ [extracellular space] + Phosphate [extracellular space] ⇌ H+ [cytosol] + Phosphate [cytosol] | several | - | WP_025296618.1 or WP_025296878.1 | -
L proline reversible transport via proton symport | H+ [extracellular space] + L-Proline [extracellular space] ⇌ H+ [cytosol] + L-Proline [cytosol] | several | - | WP_025296360.1 or WP_025296387.1 or WP_051521982.1 | -
Na+/Proline-L symporter | Sodium [extracellular space] + L-Proline [extracellular space] → Sodium [cytosol] + L-Proline [cytosol] | several | - | WP_025296387.1 | -
Spermidine transport out via proton antiport | Spermidine [cytosol] + H+ [extracellular space] → H+ [cytosol] + Spermidine [extracellular space] | several | - | AN946_RS02985 [WP_025296662_1] | -
Urea transport via facilitate diffusion | Urea [extracellular space] ⇌ Urea [cytosol] | several | - | WP_024964827.1 | -
Xanthosine transport in via proton symport | H+ [extracellular space] + Xanthosine [extracellular space] ⇌ H+ [cytosol] + Xanthosine [cytosol] | several | - | - | -